One subsystem of MAG9 (Sahak212/metabolic_models), a genome-scale metabolic model of an organism or community that the file does not name: 42 reactions and 6 genes.

1. Palmitoyl-CoA hydrolase, EC 3.1.2.2
   H2O + Palmitoyl-CoA -> H+ + CoA + Palmitate  (cytosol)

2. Butyryl-[acyl-carrier protein]:malonyl-CoA C-acyltransferase(decarboxylating, oxoacyl- and enoyl-reducing), EC 1.3.1.9
   H+ + NADH + But-2-enoyl-[acyl-carrier protein] -> NAD + Butyryl-ACP  (cytosol)
   Genes: contig_201_pilon_pilon_773542_772019 or contig_201_pilon_pilon_734694_735593

3. butyryl-[acyl-carrier protein]:malonyl-[acyl-carrier-protein] C-acyltransferase (decarboxylating), EC 2.3.1.179, 2.3.1.41
   H+ + Butyryl-ACP + Malonyl-acyl-carrierprotein- -> CO2 + 3-Oxohexanoyl-[acp] + ACP  (cytosol)
   Genes: contig_201_pilon_pilon_773542_772019 or contig_201_pilon_pilon_737302_738534 or contig_201_pilon_pilon_733702_734673

4. (3R)-3-Hydroxyhexanoyl-[acyl-carrier-protein]:NADP+ oxidoreductase, EC 2.3.1.86
   NADP + D-3-Hydroxyhexanoyl-[acp] <-> H+ + NADPH + 3-Oxohexanoyl-[acp]  (cytosol)
   Genes: contig_201_pilon_pilon_773542_772019 or contig_201_pilon_pilon_736558_737271

5. acetyl-CoA:[acyl-carrier-protein] S-acetyltransferase, EC 2.3.1.180
   Acetyl-CoA + ACP <-> CoA + Acetyl-ACP  (cytosol)
   Genes: contig_201_pilon_pilon_733702_734673 or contig_201_pilon_pilon_773542_772019

6. Acyl-[acyl-carrier-protein]:malonyl-[acyl-carrier-protein] C-acyltransferase (decarboxylating), EC 2.3.1.179, 2.3.1.41
   H+ + Malonyl-acyl-carrierprotein- + Acetyl-ACP -> CO2 + Acetoacetyl-ACP + ACP  (cytosol)
   Genes: contig_201_pilon_pilon_773542_772019 or contig_201_pilon_pilon_737302_738534 or contig_201_pilon_pilon_733702_734673

7. (3R)-3-Hydroxybutanoyl-[acyl-carrier protein]:NADP+ oxidoreductase, EC 2.3.1.86
   NADP + (R)-3-Hydroxybutanoyl-[acyl-carrier protein] <-> H+ + NADPH + Acetoacetyl-ACP  (cytosol)
   Genes: contig_201_pilon_pilon_773542_772019 or contig_201_pilon_pilon_736558_737271

8. Malonyl-CoA:[acyl-carrier-protein] S-malonyltransferase, EC 2.3.1.39
   Malonyl-CoA + ACP -> CoA + Malonyl-acyl-carrierprotein-  (cytosol)
   Genes: contig_201_pilon_pilon_773542_772019 or contig_201_pilon_pilon_735623_736540

9. Octanoyl-[acyl-carrier protein]:malonyl-[acyl-carrier-protein] C-acyltransferase (decarboxylating), EC 2.3.1.179, 2.3.1.41
   H+ + Octanoyl-ACP + Malonyl-acyl-carrierprotein- -> CO2 + 3-oxodecanoyl-acp + ACP  (cytosol)
   Genes: contig_201_pilon_pilon_773542_772019 or contig_201_pilon_pilon_737302_738534 or contig_201_pilon_pilon_733702_734673

10. (3R)-3-Hydroxydecanoyl-[acyl-carrier-protein]:NADP+ oxidoreductase, EC 2.3.1.86
   H+ + NADPH + 3-oxodecanoyl-acp -> NADP + (R)-3-Hydroxydecanoyl-[acyl-carrier protein]  (cytosol)
   Genes: contig_201_pilon_pilon_773542_772019 or contig_201_pilon_pilon_736558_737271

11. (3R)-3-Hydroxybutanoyl-[acyl-carrier-protein] hydro-lyase, EC 2.3.1.86
   (R)-3-Hydroxydecanoyl-[acyl-carrier protein] <-> H2O + (2E)-Decenoyl-[acp]  (cytosol)
   Genes: contig_201_pilon_pilon_773542_772019

12. Decanoyl-[acyl-carrier protein]:malonyl-CoA C-acyltransferase(decarboxylating, oxoacyl- and enoyl-reducing), EC 1.3.1.9
   H+ + NADH + (2E)-Decenoyl-[acp] -> NAD + Decanoyl-ACP  (cytosol)
   Genes: contig_201_pilon_pilon_773542_772019 or contig_201_pilon_pilon_734694_735593

13. Decanoyl-[acyl-carrier protein]:malonyl-[acyl-carrier-protein] C-acyltransferase (decarboxylating), EC 2.3.1.179, 2.3.1.41
   H+ + Decanoyl-ACP + Malonyl-acyl-carrierprotein- -> CO2 + 3-oxododecanoyl-acp + ACP  (cytosol)
   Genes: contig_201_pilon_pilon_773542_772019 or contig_201_pilon_pilon_737302_738534 or contig_201_pilon_pilon_733702_734673

14. (3R)-3-Hydroxydodecanoyl-[acyl-carrier-protein]:NADP+ oxidoreductase, EC 2.3.1.86
   NADP + D-3-Hydroxydodecanoyl-[acp] <-> H+ + NADPH + 3-oxododecanoyl-acp  (cytosol)
   Genes: contig_201_pilon_pilon_773542_772019 or contig_201_pilon_pilon_736558_737271

15. Tetradecanoyl-[acyl-carrier protein]:malonyl-[acyl-carrier-protein] C-acyltransferase (decarboxylating), EC 2.3.1.179, 2.3.1.41
   H+ + Myristoyl-ACP + Malonyl-acyl-carrierprotein- -> CO2 + 3-oxohexadecanoyl-acp + ACP  (cytosol)
   Genes: contig_201_pilon_pilon_773542_772019 or contig_201_pilon_pilon_737302_738534 or contig_201_pilon_pilon_733702_734673

16. (3R)-3-Hydroxypalmitoyl-[acyl-carrier-protein]:NADP+ oxidoreductase, EC 2.3.1.86
   NADP + R-3-hydroxypalmitoyl-acyl-carrierprotein- <-> H+ + NADPH + 3-oxohexadecanoyl-acp  (cytosol)
   Genes: contig_201_pilon_pilon_773542_772019 or contig_201_pilon_pilon_736558_737271

17. dodecanoyl-[acyl-carrier-protein]:malonyl-[acyl-carrier-protein] C-acyltransferase (decarboxylating), EC 2.3.1.179, 2.3.1.41
   H+ + Dodecanoyl-ACP + Malonyl-acyl-carrierprotein- -> CO2 + 3-oxotetradecanoyl-acp + ACP  (cytosol)
   Genes: contig_201_pilon_pilon_773542_772019 or contig_201_pilon_pilon_737302_738534 or contig_201_pilon_pilon_733702_734673

18. (3R)-3-Hydroxytetradecanoyl-[acyl-carrier-protein]:NADP+ oxidoreductase, EC 2.3.1.86
   NADP + HMA <-> H+ + NADPH + 3-oxotetradecanoyl-acp  (cytosol)
   Genes: contig_201_pilon_pilon_773542_772019 or contig_201_pilon_pilon_736558_737271

19. hexanoyl-[acyl-carrier protein]:malonyl-[acyl-carrier-protein] C-acyltransferase (decarboxylating), EC 2.3.1.179, 2.3.1.41
   H+ + Hexanoyl-ACP + Malonyl-acyl-carrierprotein- -> CO2 + 3-oxooctanoyl-acp + ACP  (cytosol)
   Genes: contig_201_pilon_pilon_773542_772019 or contig_201_pilon_pilon_737302_738534 or contig_201_pilon_pilon_733702_734673

20. (3R)-3-Hydroxyoctanoyl-[acyl-carrier-protein]:NADP+ oxidoreductase, EC 2.3.1.86
   NADP + (R)-3-Hydroxyoctanoyl-[acyl-carrier protein] <-> H+ + NADPH + 3-oxooctanoyl-acp  (cytosol)
   Genes: contig_201_pilon_pilon_773542_772019 or contig_201_pilon_pilon_736558_737271

21. Dodecanoyl-[acyl-carrier protein]:malonyl-CoA C-acyltransferase(decarboxylating, oxoacyl- and enoyl-reducing), EC 1.3.1.9
   H+ + NADH + (2E)-Dodecenoyl-[acp] -> NAD + Dodecanoyl-ACP  (cytosol)
   Genes: contig_201_pilon_pilon_773542_772019 or contig_201_pilon_pilon_734694_735593

22. (3R)-3-Hydroxybutanoyl-[acyl-carrier-protein] hydro-lyase, EC 2.3.1.86
   D-3-Hydroxyhexanoyl-[acp] <-> H2O + (2E)-Hexenoyl-[acp]  (cytosol)
   Genes: contig_201_pilon_pilon_773542_772019

23. Hexanoyl-[acyl-carrier protein]:malonyl-CoA C-acyltransferase(decarboxylating, oxoacyl- and enoyl-reducing), EC 1.3.1.9
   H+ + NADH + (2E)-Hexenoyl-[acp] -> NAD + Hexanoyl-ACP  (cytosol)
   Genes: contig_201_pilon_pilon_773542_772019 or contig_201_pilon_pilon_734694_735593

24. (3R)-3-Hydroxypalmitoyl-[acyl-carrier-protein] hydro-lyase, EC 2.3.1.86
   R-3-hydroxypalmitoyl-acyl-carrierprotein- <-> H2O + (2E)-Hexadecenoyl-[acp]  (cytosol)
   Genes: contig_201_pilon_pilon_773542_772019

25. Hexadecanoyl-[acyl-carrier protein]:malonyl-CoA C-acyltransferase(decarboxylating, oxoacyl- and enoyl-reducing), EC 1.3.1.9
   H+ + NADH + (2E)-Hexadecenoyl-[acp] -> NAD + hexadecanoyl-acp  (cytosol)
   Genes: contig_201_pilon_pilon_773542_772019 or contig_201_pilon_pilon_734694_735593

26. (3R)-3-Hydroxybutanoyl-[acyl-carrier-protein] hydro-lyase, EC 2.3.1.86
   (R)-3-Hydroxyoctanoyl-[acyl-carrier protein] -> H2O + (2E)-Octenoyl-[acp]  (cytosol)
   Genes: contig_201_pilon_pilon_773542_772019

27. Octanoyl-[acyl-carrier protein]:malonyl-CoA C-acyltransferase(decarboxylating, oxoacyl- and enoyl-reducing), EC 1.3.1.9
   H+ + NADH + (2E)-Octenoyl-[acp] -> NAD + Octanoyl-ACP  (cytosol)
   Genes: contig_201_pilon_pilon_773542_772019 or contig_201_pilon_pilon_734694_735593

28. (3R)-3-Hydroxypalmitoyl-[acyl-carrier-protein] hydro-lyase, EC 2.3.1.86
   HMA <-> H2O + (2E)-Tetradecenoyl-[acp]  (cytosol)
   Genes: contig_201_pilon_pilon_773542_772019

29. Tetradecanoyl-[acyl-carrier protein]:malonyl-CoA C-acyltransferase(decarboxylating, oxoacyl- and enoyl-reducing), EC 1.3.1.9
   H+ + NADH + (2E)-Tetradecenoyl-[acp] -> NAD + Myristoyl-ACP  (cytosol)
   Genes: contig_201_pilon_pilon_773542_772019 or contig_201_pilon_pilon_734694_735593

30. decanoyl-CoA hydrolase, EC 3.1.2.2
   H2O + Decanoyl-CoA -> H+ + CoA + Decanoate  (cytosol)

31. lauroyl-CoA hydrolase, EC 3.1.2.2
   H2O + Lauroyl-CoA -> H+ + CoA + ddca  (cytosol)

32. myristoyl-CoA hydrolase, EC 3.1.2.2
   H2O + Myristoyl-CoA -> H+ + CoA + Myristic acid  (cytosol)

33. Stearoyl-CoA hydrolase, EC 3.1.2.2
   H2O + strcoa -> H+ + CoA + ocdca  (cytosol)

34. Icosanoyl-CoA hydrolase, EC 3.1.2.2
   H2O + Icosanoyl-CoA -> 2 H+ + CoA + Arachidic acid  (cytosol)

35. Oleoyl-CoA hydrolase, EC 3.1.2.2
   H2O + Oleoyl-CoA -> H+ + CoA + Oleate  (cytosol)

36. Linoleoyl-CoA hydrolase, EC 3.1.2.2
   H2O + Linoleoyl-CoA -> 2 H+ + CoA + Linoleate  (cytosol)

37. rxn11713, EC 3.1.2.2
   H2O + alpha-Linolenoyl-CoA -> 2 H+ + CoA + Linolenate  (cytosol)

38. rxn11714, EC 3.1.2.2
   H2O + (5Z,8Z,11Z,14Z,17Z)-Icosapentaenoyl-CoA -> 2 H+ + CoA + Eicosapentaenoic acid  (cytosol)

39. rxn11715, EC 3.1.2.2
   H2O + (4Z,7Z,10Z,13Z,16Z,19Z)-Docosahexaenoyl-CoA -> 2 H+ + CoA + Docosahexaenoic acid  (cytosol)

40. rxn11716, EC 3.1.2.2
   H2O + gamma-Linolenoyl-CoA -> 2 H+ + CoA + Gamolenic acid  (cytosol)

41. rxn11717, EC 3.1.2.2
   H2O + 8,11,14-Icosatrienoyl-CoA -> 2 H+ + CoA + 8,11,14-Icosatrienoate  (cytosol)

42. rxn11718, EC 3.1.2.2
   H2O + Arachidonyl-CoA -> 2 H+ + CoA + Arachidonate  (cytosol)

Subsystem: stearate biosynthesis III (fungi)